filtered-Reactions.tbl (DriesClose/Validation-PaRMMoSaHN): L-arginine biosynthesis II (acetyl cycle)
Organism: an organism or community that the file does not name
9 reactions and 10 genes.

reaction | equation | compartment | EC | gene rule | PMID
rxn00414_c0: hydrogen-carbonate:L-glutamine amido-ligase (ADP-forming, carbamate-phosphorylating) | H2O + 2 ATP + L-Glutamine + H2CO3 => 2 H+ + 2 ADP + Phosphate + L-Glutamate + Carbamoylphosphate | cytosol | 6.3.5.5, 2.7.2.9 | (NOEMGP_09090 or NOEMGP_09380 or NOEMGP_18755) and NOEMGP_09095 | -
rxn00192_c0: Acetyl-CoA:L-glutamate N-acetyltransferase | L-Glutamate + Acetyl-CoA => H+ + CoA + N-Acetyl-L-glutamate | cytosol | 2.3.1.1 | NOEMGP_01115 | -
rxn01917_c0: ATP:N-acetyl-L-glutamate 5-phosphotransferase | ATP + N-Acetyl-L-glutamate <=> ADP + n-acetylglutamyl-phosphate | cytosol | 2.7.2.8 | NOEMGP_01120 | -
rxn01636_c0: N2-Acetyl-L-ornithine:L-glutamate N-acetyltransferase | L-Glutamate + N-Acetylornithine => N-Acetyl-L-glutamate + Ornithine | cytosol | 2.3.1.35 | NOEMGP_01115 | -
rxn01019_c0: Carbamoyl-phosphate:L-ornithine carbamoyltransferase | Carbamoylphosphate + Ornithine => H+ + Phosphate + Citrulline | cytosol | 2.1.3.3 | NOEMGP_01130 | -
rxn01434_c0: L-Citrulline:L-aspartate ligase (AMP-forming) | ATP + L-Aspartate + Citrulline => 2 H+ + AMP + PPi + L-Argininosuccinate | cytosol | 6.3.4.5 | NOEMGP_01100 | -
rxn00802_c0: 2-(Nomega-L-arginino)succinate arginine-lyase (fumarate-forming) | L-Argininosuccinate <=> L-Arginine + Fumarate | cytosol | 4.3.2.1 | NOEMGP_01105 | -
rxn01637_c0: N2-Acetyl-L-ornithine:2-oxoglutarate aminotransferase | 2-Oxoglutarate + N-Acetylornithine <=> L-Glutamate + 2-Acetamido-5-oxopentanoate | cytosol | 2.6.1.11, 2.6.1.69 | NOEMGP_01125 | -
rxn07456_c0: rxn07456 | NH3 + 2 ATP + H2CO3 => 2 H+ + 2 ADP + Phosphate + Carbamoylphosphate | cytosol | 6.3.5.5, 2.7.2.9 | (NOEMGP_09090 or NOEMGP_09380 or NOEMGP_18755) and NOEMGP_09095 | -

Genes: NOEMGP_01115, NOEMGP_09090, NOEMGP_09380, NOEMGP_18755, NOEMGP_09095, NOEMGP_01105, NOEMGP_01130, NOEMGP_01100, NOEMGP_01125, NOEMGP_01120